One subsystem of Neuro SBML fbc format (chaplenf/microBiome-v2.1), a genome-scale metabolic model of an organism or community that the file does not name: 6 reactions and 8 genes.
The model file names no subsystems; reactions are grouped by the subsystem or pathway that their identifiers have in BiGG, VMH, KEGG or MetaCyc, so a group may be only a fragment of its pathway.

1. Isocitrate:NADP+ oxidoreductase (decarboxylating), EC 1.1.1.42
   NADP + Isocitrate ⇌ NADPH + CO2 + 2-Oxoglutarate  (cytosol)
   Genes: peg__SBML_DOT__1661 [peg_._1661]

2. Glutathione:hydrogen-peroxide oxidoreductase, EC 1.11.1.9
   H2O2 + 2 GSH → 2 H2O + Oxidized glutathione  (cytosol)
   Genes: peg__SBML_DOT__1160 [peg_._1160]

3. L-Glutamate:L-cysteine gamma-ligase (ADP-forming), EC 6.3.2.2
   ATP + L-Glutamate + L-Cysteine → ADP + Phosphate + H+ + gamma-Glutamylcysteine  (cytosol)
   Genes: peg__SBML_DOT__1242 [peg_._1242]

4. gamma-L-Glutamyl-L-cysteine:glycine ligase (ADP-forming), EC 6.3.2.3
   ATP + Glycine + gamma-Glutamylcysteine → ADP + Phosphate + GSH + H+  (cytosol)
   Genes: peg__SBML_DOT__1243 [peg_._1243]

5. glutathione hydralase (periplasmic), EC 2.3.2.2, 3.4.19.13
   H2O + GSH ⇌ L-Glutamate + Cys-Gly  (cytosol)
   Genes: peg__SBML_DOT__1279 [peg_._1279]

6. membrane alanyl aminopeptidase, EC 3.4.11.1, 3.4.11.2, 3.4.11.23
   H2O + Cys-Gly ⇌ Glycine + L-Cysteine  (cytosol)
   Genes: peg__SBML_DOT__263 [peg_._263] or peg__SBML_DOT__427 [peg_._427] or peg__SBML_DOT__609 [peg_._609]

Genes: peg__SBML_DOT__1661, peg__SBML_DOT__1160, peg__SBML_DOT__1242, peg__SBML_DOT__263, peg__SBML_DOT__427, peg__SBML_DOT__609, peg__SBML_DOT__1243, peg__SBML_DOT__1279

Subsystem: Glutathione metabolism